A KEGG organism pathway
Organism: Pantoea sp. SOD02 (Prokaryotes > Bacteria > Enterobacteria > Pantoea)
Genes are placed on KEGG's reference pathway by orthology. The organism may not use every step.
Only part of this genome's gene assignments is listed here.

[Genes]
- ligA (NR302_13600): DNA ligase (NAD+) [K01972; EC 6.5.1.2]
- ligB (NR302_19285): DNA ligase (NAD+) [K01972; EC 6.5.1.2]
- polA (NR302_19390): DNA polymerase I [K02335; EC 2.7.7.7]
- uvrA (NR302_01635): excinuclease ABC subunit A [K03701]
- uvrB (NR302_06120): excinuclease ABC subunit B [K03702]
- uvrC (NR302_07295): excinuclease ABC subunit C [K03703]
- mfd (NR302_07770): transcription-repair coupling factor (superfamily II helicase) [K03723; EC 5.6.2.4]

The pathway described above: Nucleotide excision repair - Pantoea sp. SOD02
KEGG pathway panz03420
Class: Genetic Information Processing > Replication and repair
